Citrate cycle (TCA cycle) - Lachnospiraceae bacterium JLR.KK008
KEGG pathway lbp00020
Organism: Lachnospiraceae bacterium JLR.KK008 (Prokaryotes > Bacteria > Clostridia > unclassified Lachnospiraceae)
Genes are placed on KEGG's reference pathway by orthology. The organism may not use every step.
Only part of this genome's gene assignments is listed here.
Class: Metabolism > Carbohydrate metabolism

Reactions
  Pyruvate <=> Acetyl-CoA. 2 Reduced ferredoxin + Acetyl-CoA + CO2 + 2 H+ <=> 2 Oxidized ferredoxin + Pyruvate + CoA (R01196, EC 1.2.7.1). Catalysed by pyruvate-ferredoxin/flavodoxin oxidoreductase: nifJ (V1224_06740).

Modules complete in this genome
  Gluconeogenesis, oxaloacetate => fructose-6P (M00003)
  Pyruvate oxidation, pyruvate => acetyl-CoA (M00307)
